Lactobacillus johnsonii strain UMNLJ94 (Tjmoutinho/Lactobacillus): Pentose phosphate pathway
Organism: Lactobacillus johnsonii
13 reactions and 14 genes.
The model file names no subsystems; reactions are grouped by the subsystem or pathway that their identifiers have in BiGG, VMH, KEGG or MetaCyc, so a group may be only a fragment of its pathway.

1. ATP:D-ribose 5-phosphotransferase (rxn00772_c), EC 2.7.1.15
   ATP + D-Ribose <-> ADP + H+ + ribose-5-phosphate  (cytosol)
   Genes: 33959_._347_._peg_._1549

2. ATP:D-ribose-5-phosphate diphosphotransferase (rxn00770_c), EC 2.7.6.1
   ATP + ribose-5-phosphate <-> AMP + H+ + PRPP  (cytosol)
   Genes: 33959_._347_._peg_._717 or 33959_._347_._peg_._894

3. D-Ribose 1,5-phosphomutase (rxn00778_c), EC 5.4.2.2, 5.4.2.7
   Ribose 1-phosphate <-> ribose-5-phosphate  (cytosol)
   Genes: 33959_._347_._peg_._722

4. ATP:2-dehydro-3-deoxy-D-gluconate 6-phosphotransferase (rxn01123_c), EC 2.7.1.178, 2.7.1.45
   ATP + 2-keto-3-deoxygluconate <-> ADP + H+ + 2-Keto-3-deoxy-6-phosphogluconate  (cytosol)
   Genes: 33959_._347_._peg_._1213

5. ATP:(R)-glycerate 2-phosphotransferase (rxn08647_c), EC 2.7.1.-, 2.7.1.165, 2.7.1.31
   ATP + Glycerate <-> ADP + H+ + 2-Phospho-D-glycerate  (cytosol)
   Genes: 33959_._347_._peg_._1148

6. 2-deoxy-D-ribose-5-phosphate acetaldehyde-lyase (D-glyceraldehyde-3-phosphate-forming) (rxn00784_c), EC 4.1.2.4
   deoxyribose-5-phosphate <-> Acetaldehyde + Glyceraldehyde3-phosphate  (cytosol)
   Genes: 33959_._347_._peg_._1524 or 33959_._347_._peg_._1525

7. Deoxyribokinase (rxn01987_c), EC 2.7.1.15
   ADP + H+ + deoxyribose-5-phosphate <-> ATP + Thyminose  (cytosol)
   Genes: 33959_._347_._peg_._1549

8. ATP:D-Gluconate 6-phosphotransferase (rxn01275_c), EC 2.7.1.12
   ATP + GLCN <-> ADP + H+ + 6-Phospho-D-gluconate  (cytosol)
   Genes: 33959_._347_._peg_._756 or 33959_._347_._peg_._756

9. 6-Phospho-D-gluconate:NADP+ 2-oxidoreductase (decarboxylating) (rxn01115_c), EC 1.1.1.351, 1.1.1.44
   NADP + 6-Phospho-D-gluconate -> NADPH + CO2 + D-Ribulose5-phosphate  (cytosol)
   Genes: 33959_._347_._peg_._1657

10. D-Ribulose-5-phosphate 3-epimerase (rxn01116_c), EC 5.1.3.1
   D-Ribulose5-phosphate <-> D-Xylulose5-phosphate  (cytosol)
   Genes: 33959_._347_._peg_._1118

11. D-Xylulose 5-phosphate D-glyceraldehyde-3-phosphate-lyase (adding phosphate; acetyl-phosphate-forming) (rxn01187_c), EC 4.1.2.22, 4.1.2.9
   Phosphate + D-Xylulose5-phosphate -> H2O + Glyceraldehyde3-phosphate + Acetylphosphate  (cytosol)
   Genes: 33959_._347_._peg_._1364

12. beta-D-Glucose-6-phosphate:NADP+ 1-oxoreductase (rxn01975_c), EC 1.1.1.49
   NADP + beta-D-Glucose 6-phosphate <-> NADPH + H+ + 6-phospho-D-glucono-1-5-lactone  (cytosol)
   Genes: 33959_._347_._peg_._664

13. 6-Phospho-D-glucono-1,5-lactone lactonohydrolase (rxn01476_c), EC 3.1.1.31
   H2O + 6-phospho-D-glucono-1-5-lactone -> H+ + 6-Phospho-D-gluconate  (cytosol)
   Genes: 33959_._347_._peg_._788

Genes: 33959_._347_._peg_._1549, 33959_._347_._peg_._1213, 33959_._347_._peg_._1118, 33959_._347_._peg_._1148, 33959_._347_._peg_._788, 33959_._347_._peg_._1524, 33959_._347_._peg_._1525, 33959_._347_._peg_._717, 33959_._347_._peg_._894, 33959_._347_._peg_._1657, 33959_._347_._peg_._1364, 33959_._347_._peg_._756, 33959_._347_._peg_._664, 33959_._347_._peg_._722